Model Exported from COBRA Toolbox (emilpaulitz/PCM): Lightreactions (part 22 of 70)
Organism: an organism or community that the file does not name
7 reactions and 125 genes.

(continued) ATTanz_1_2G29960 and ATTanz_1_3G30260 and ATTanz_1_4G14150 and ATTanz_1_5G66040 and AtCg00070 and AtCg00080 and AtCg00220 and AtCg00270 and AtCg00300 and AtCg00550 and AtCg00560 and AtCg00570 and AtCg00580 and AtCg00690 and AtCg00700) or (ATTanz_1_CG10430 and ATTanz_1_CG10940 and ATTanz_1_CG11250 and ATTanz_1_CG12230 and ATTanz_1_1G15490 and ATTanz_1_1G42390 and ATTanz_1_1G59910 and ATTanz_1_1G70640 and ATTanz_1_2G14190 and ATTanz_1_2G29960 and ATTanz_1_3G30260 and ATTanz_1_4G14150 and ATTanz_1_5G66040 and AtCg00070 and AtCg00080 and AtCg00220 and AtCg00270 and AtCg00300 and AtCg00550 and AtCg00560 and AtCg00570 and AtCg00580 and AtCg00690 and AtCg00700) or (ATTanz_1_CG10430 and ATTanz_1_CG10930 and ATTanz_1_CG11260 and ATTanz_1_CG12230 and ATTanz_1_1G15490 and ATTanz_1_1G42390 and ATTanz_1_1G59910 and ATTanz_1_1G70640 and ATTanz_1_2G14190 and ATTanz_1_2G29960 and ATTanz_1_3G30260 and ATTanz_1_4G14150 and ATTanz_1_5G66040 and AtCg00070 and AtCg00080 and AtCg00220 and AtCg00270 and AtCg00300 and AtCg00550 and AtCg00560 and AtCg00570 and AtCg00580 and AtCg00690 and AtCg00700) or (ATTanz_1_CG10430 and ATTanz_1_CG10730 and ATTanz_1_CG11460 and ATTanz_1_CG12230 and ATTanz_1_1G15490 and ATTanz_1_1G42390 and ATTanz_1_1G59910 and ATTanz_1_1G70640 and ATTanz_1_2G14190 and ATTanz_1_2G29960 and ATTanz_1_3G30260 and ATTanz_1_4G14150 and ATTanz_1_5G66040 and AtCg00070 and AtCg00080 and AtCg00220 and AtCg00270 and AtCg00300 and AtCg00550 and AtCg00560 and AtCg00570 and AtCg00580 and AtCg00690 and AtCg00700) or (ATTanz_1_CG10540 and ATTanz_1_CG11030 and ATTanz_1_CG11040 and ATTanz_1_CG12230 and ATTanz_1_1G15490 and ATTanz_1_1G42390 and ATTanz_1_1G59910 and ATTanz_1_1G70640 and ATTanz_1_2G14190 and ATTanz_1_2G29960 and ATTanz_1_3G30260 and ATTanz_1_4G14150 and ATTanz_1_5G66040 and AtCg00070 and AtCg00080 and AtCg00220 and AtCg00270 and AtCg00300 and AtCg00550 and AtCg00560 and AtCg00570 and AtCg00580 and AtCg00690 and AtCg00700) or (ATTanz_1_CG10500 and ATTanz_1_CG10940 and ATTanz_1_CG11150 and ATTanz_1_CG12230 and ATTanz_1_1G15490 and ATTanz_1_1G42390 and ATTanz_1_1G59910 and ATTanz_1_1G70640 and ATTanz_1_2G14190 and ATTanz_1_2G29960 and ATTanz_1_3G30260 and ATTanz_1_4G14150 and ATTanz_1_5G66040 and AtCg00070 and AtCg00080 and AtCg00220 and AtCg00270 and AtCg00300 and AtCg00550 and AtCg00560 and AtCg00570 and AtCg00580 and AtCg00690 and AtCg00700) or (ATTanz_1_CG10500 and ATTanz_1_CG10930 and ATTanz_1_CG11160 and ATTanz_1_CG12230 and ATTanz_1_1G15490 and ATTanz_1_1G42390 and ATTanz_1_1G59910 and ATTanz_1_1G70640 and ATTanz_1_2G14190 and ATTanz_1_2G29960 and ATTanz_1_3G30260 and ATTanz_1_4G14150 and ATTanz_1_5G66040 and AtCg00070 and AtCg00080 and AtCg00220 and AtCg00270 and AtCg00300 and AtCg00550 and AtCg00560 and AtCg00570 and AtCg00580 and AtCg00690 and AtCg00700) or (ATTanz_1_CG10500 and ATTanz_1_CG10730 and ATTanz_1_CG11360 and ATTanz_1_CG12230 and ATTanz_1_1G15490 and ATTanz_1_1G42390 and ATTanz_1_1G59910 and ATTanz_1_1G70640 and ATTanz_1_2G14190 and ATTanz_1_2G29960 and ATTanz_1_3G30260 and ATTanz_1_4G14150 and ATTanz_1_5G66040 and AtCg00070 and AtCg00080 and AtCg00220 and AtCg00270 and AtCg00300 and AtCg00550 and AtCg00560 and AtCg00570 and AtCg00580 and AtCg00690 and AtCg00700) or (ATTanz_1_CG10590 and ATTanz_1_CG10730 and ATTanz_1_CG11260 and ATTanz_1_CG12230 and ATTanz_1_1G15490 and ATTanz_1_1G42390 and ATTanz_1_1G59910 and ATTanz_1_1G70640 and ATTanz_1_2G14190 and ATTanz_1_2G29960 and ATTanz_1_3G30260 and ATTanz_1_4G14150 and ATTanz_1_5G66040 and AtCg00070 and AtCg00080 and AtCg00220 and AtCg00270 and AtCg00300 and AtCg00550 and AtCg00560 and AtCg00570 and AtCg00580 and AtCg00690 and AtCg00700) or (ATTanz_1_CG10500 and ATTanz_1_CG11030 and ATTanz_1_CG11040 and ATTanz_1_CG12230 and ATTanz_1_1G15490 and ATTanz_1_1G42390 and ATTanz_1_1G59910 and ATTanz_1_1G70640 and ATTanz_1_2G14190 and ATTanz_1_2G29960 and ATTanz_1_3G30260 and ATTanz_1_4G14150 and ATTanz_1_5G66040 and AtCg00070 and AtCg00080 and AtCg00220 and AtCg00270 and AtCg00300 and AtCg00550 and AtCg00560 and AtCg00570 and AtCg00580 and AtCg00690 and AtCg00700) or (ATTanz_1_CG10590 and ATTanz_1_CG10940 and ATTanz_1_CG11030 and ATTanz_1_CG12230 and ATTanz_1_1G15490 and ATTanz_1_1G42390 and ATTanz_1_1G59910 and ATTanz_1_1G70640 and ATTanz_1_2G14190 and ATTanz_1_2G29960 and ATTanz_1_3G30260 and ATTanz_1_4G14150 and ATTanz_1_5G66040 and AtCg00070 and AtCg00080 and AtCg00220 and AtCg00270 and AtCg00300 and AtCg00550 and AtCg00560 and AtCg00570 and AtCg00580 and AtCg00690 and AtCg00700) or (ATTanz_1_CG10590 and ATTanz_1_CG10930 and ATTanz_1_CG11040 and ATTanz_1_CG12230 and ATTanz_1_1G15490 and ATTanz_1_1G42390 and ATTanz_1_1G59910 and ATTanz_1_1G70640 and ATTanz_1_2G14190 and ATTanz_1_2G29960 and ATTanz_1_3G30260 and ATTanz_1_4G14150 and ATTanz_1_5G66040 and AtCg00070 and AtCg00080 and AtCg00220 and AtCg00270 and AtCg00300 and AtCg00550 and AtCg00560 and AtCg00570 and AtCg00580 and AtCg00690 and AtCg00700) or (ATTanz_1_CG10540 and ATTanz_1_CG10730 and ATTanz_1_CG11260 and ATTanz_1_CG12230 and ATTanz_1_1G15490 and ATTanz_1_1G42390 and ATTanz_1_1G59910 and ATTanz_1_1G70640 and ATTanz_1_2G14190 and ATTanz_1_2G29960 and ATTanz_1_3G30260 and ATTanz_1_4G14150 and ATTanz_1_5G66040 and AtCg00070 and AtCg00080 and AtCg00220 and AtCg00270 and AtCg00300 and AtCg00550 and AtCg00560 and AtCg00570 and AtCg00580 and AtCg00690 and AtCg00700) or (ATTanz_1_CG10430 and ATTanz_1_CG10940 and ATTanz_1_CG11150 and ATTanz_1_CG12230 and ATTanz_1_1G15490 and ATTanz_1_1G42390 and ATTanz_1_1G59910 and ATTanz_1_1G70640 and ATTanz_1_2G14190 and ATTanz_1_2G29960 and ATTanz_1_3G30260 and ATTanz_1_4G14150 and ATTanz_1_5G66040 and AtCg00070 and AtCg00080 and AtCg00220 and AtCg00270 and AtCg00300 and AtCg00550 and AtCg00560 and AtCg00570 and AtCg00580 and AtCg00690 and AtCg00700) or (ATTanz_1_CG10430 and ATTanz_1_CG10930 and ATTanz_1_CG11160 and ATTanz_1_CG12230 and ATTanz_1_1G15490 and ATTanz_1_1G42390 and ATTanz_1_1G59910 and ATTanz_1_1G70640 and ATTanz_1_2G14190 and ATTanz_1_2G29960 and ATTanz_1_3G30260 and ATTanz_1_4G14150 and ATTanz_1_5G66040 and AtCg00070 and AtCg00080 and AtCg00220 and AtCg00270 and AtCg00300 and AtCg00550 and AtCg00560 and AtCg00570 and AtCg00580 and AtCg00690 and AtCg00700) or (ATTanz_1_CG10430 and ATTanz_1_CG10730 and ATTanz_1_CG11360 and ATTanz_1_CG12230 and ATTanz_1_1G15490 and ATTanz_1_1G42390 and ATTanz_1_1G59910 and ATTanz_1_1G70640 and ATTanz_1_2G14190 and ATTanz_1_2G29960 and ATTanz_1_3G30260 and ATTanz_1_4G14150 and ATTanz_1_5G66040 and AtCg00070 and AtCg00080 and AtCg00220 and AtCg00270 and AtCg00300 and AtCg00550 and AtCg00560 and AtCg00570 and AtCg00580 and AtCg00690 and AtCg00700) or (ATTanz_1_CG10540 and ATTanz_1_CG10940 and ATTanz_1_CG11030 and ATTanz_1_CG12230 and ATTanz_1_1G15490 and ATTanz_1_1G42390 and ATTanz_1_1G59910 and ATTanz_1_1G70640 and ATTanz_1_2G14190 and ATTanz_1_2G29960 and ATTanz_1_3G30260 and ATTanz_1_4G14150 and ATTanz_1_5G66040 and AtCg00070 and AtCg00080 and AtCg00220 and AtCg00270 and AtCg00300 and AtCg00550 and AtCg00560 and AtCg00570 and AtCg00580 and AtCg00690 and AtCg00700) or (ATTanz_1_CG10540 and ATTanz_1_CG10930 and ATTanz_1_CG11040 and ATTanz_1_CG12230 and ATTanz_1_1G15490 and ATTanz_1_1G42390 and ATTanz_1_1G59910 and ATTanz_1_1G70640 and ATTanz_1_2G14190 and ATTanz_1_2G29960 and ATTanz_1_3G30260 and ATTanz_1_4G14150 and ATTanz_1_5G66040 and AtCg00070 and AtCg00080 and AtCg00220 and AtCg00270 and AtCg00300 and AtCg00550 and AtCg00560 and AtCg00570 and AtCg00580 and AtCg00690 and AtCg00700) or (ATTanz_1_CG10430 and ATTanz_1_CG11030 and ATTanz_1_CG11040 and ATTanz_1_CG12230 and ATTanz_1_1G15490 and ATTanz_1_1G42390 and ATTanz_1_1G59910 and ATTanz_1_1G70640 and ATTanz_1_2G14190 and ATTanz_1_2G29960 and ATTanz_1_3G30260 and ATTanz_1_4G14150 and ATTanz_1_5G66040 and AtCg00070 and AtCg00080 and AtCg00220 and AtCg00270 and AtCg00300 and AtCg00550 and AtCg00560 and AtCg00570 and AtCg00580 and AtCg00690 and AtCg00700) or (ATTanz_1_CG10500 and ATTanz_1_CG10730 and ATTanz_1_CG11260 and ATTanz_1_CG12230 and ATTanz_1_1G15490 and ATTanz_1_1G42390 and ATTanz_1_1G59910 and ATTanz_1_1G70640 and ATTanz_1_2G14190 and ATTanz_1_2G29960 and ATTanz_1_3G30260 and ATTanz_1_4G14150 and ATTanz_1_5G66040 and AtCg00070 and AtCg00080 and AtCg00220 and AtCg00270 and AtCg00300 and AtCg00550 and AtCg00560 and AtCg00570 and AtCg00580 and AtCg00690 and AtCg00700) or (ATTanz_1_CG10590 and ATTanz_1_CG10730 and ATTanz_1_CG11160 and ATTanz_1_CG12230 and ATTanz_1_1G15490 and ATTanz_1_1G42390 and ATTanz_1_1G59910 and ATTanz_1_1G70640 and ATTanz_1_2G14190 and ATTanz_1_2G29960 and ATTanz_1_3G30260 and ATTanz_1_4G14150 and ATTanz_1_5G66040 and AtCg00070 and AtCg00080 and AtCg00220 and AtCg00270 and AtCg00300 and AtCg00550 and AtCg00560 and AtCg00570 and AtCg00580 and AtCg00690 and AtCg00700) or (ATTanz_1_CG10500 and ATTanz_1_CG10940 and ATTanz_1_CG11030 and ATTanz_1_CG12230 and ATTanz_1_1G15490 and ATTanz_1_1G42390 and ATTanz_1_1G59910 and ATTanz_1_1G70640 and ATTanz_1_2G14190 and ATTanz_1_2G29960 and ATTanz_1_3G30260 and ATTanz_1_4G14150 and ATTanz_1_5G66040 and AtCg00070 and AtCg00080 and AtCg00220 and AtCg00270 and AtCg00300 and AtCg00550 and AtCg00560 and AtCg00570 and AtCg00580 and AtCg00690 and AtCg00700) or (ATTanz_1_CG10500 and ATTanz_1_CG10930 and ATTanz_1_CG11040 and ATTanz_1_CG12230 and ATTanz_1_1G15490 and ATTanz_1_1G42390 and ATTanz_1_1G59910 and ATTanz_1_1G70640 and ATTanz_1_2G14190 and ATTanz_1_2G29960 and ATTanz_1_3G30260 and ATTanz_1_4G14150 and ATTanz_1_5G66040 and AtCg00070 and AtCg00080 and AtCg00220 and AtCg00270 and AtCg00300 and AtCg00550 and AtCg00560 and AtCg00570 and AtCg00580 and AtCg00690 and AtCg00700) or (ATTanz_1_CG10590 and ATTanz_1_CG10930 and ATTanz_1_CG10940 and ATTanz_1_CG12230 and ATTanz_1_1G15490 and ATTanz_1_1G42390 and ATTanz_1_1G59910 and ATTanz_1_1G70640 and ATTanz_1_2G14190 and ATTanz_1_2G29960 and ATTanz_1_3G30260 and ATTanz_1_4G14150 and ATTanz_1_5G66040 and AtCg00070 and AtCg00080 and AtCg00220 and AtCg00270 and AtCg00300 and AtCg00550 and AtCg00560 and AtCg00570 and AtCg00580 and AtCg00690 and AtCg00700) or (ATTanz_1_CG10540 and ATTanz_1_CG10730 and ATTanz_1_CG11160 and ATTanz_1_CG12230 and ATTanz_1_1G15490 and ATTanz_1_1G42390 and ATTanz_1_1G59910 and ATTanz_1_1G70640 and ATTanz_1_2G14190 and ATTanz_1_2G29960 and ATTanz_1_3G30260 and ATTanz_1_4G14150 and ATTanz_1_5G66040 and AtCg00070 and AtCg00080 and AtCg00220 and AtCg00270 and AtCg00300 and AtCg00550 and AtCg00560 and AtCg00570 and AtCg00580 and AtCg00690 and AtCg00700) or (ATTanz_1_CG10430 and ATTanz_1_CG10730 and ATTanz_1_CG11260 and ATTanz_1_CG12230 and ATTanz_1_1G15490 and ATTanz_1_1G42390 and ATTanz_1_1G59910 and ATTanz_1_1G70640 and ATTanz_1_2G14190 and ATTanz_1_2G29960 and ATTanz_1_3G30260 and ATTanz_1_4G14150 and ATTanz_1_5G66040 and AtCg00070 and AtCg00080 and AtCg00220 and AtCg00270 and AtCg00300 and AtCg00550 and AtCg00560 and AtCg00570 and AtCg00580 and AtCg00690 and AtCg00700) or (ATTanz_1_CG10540 and ATTanz_1_CG10930 and ATTanz_1_CG10940 and ATTanz_1_CG12230 and ATTanz_1_1G15490 and ATTanz_1_1G42390 and ATTanz_1_1G59910 and ATTanz_1_1G70640 and ATTanz_1_2G14190 and ATTanz_1_2G29960 and ATTanz_1_3G30260 and ATTanz_1_4G14150 and ATTanz_1_5G66040 and AtCg00070 and AtCg00080 and AtCg00220 and AtCg00270 and AtCg00300 and AtCg00550 and AtCg00560 and AtCg00570 and AtCg00580 and AtCg00690 and AtCg00700) or (ATTanz_1_CG10430 and ATTanz_1_CG10940 and ATTanz_1_CG11030 and ATTanz_1_CG12230 and ATTanz_1_1G15490 and ATTanz_1_1G42390 and ATTanz_1_1G59910 and ATTanz_1_1G70640 and ATTanz_1_2G14190 and ATTanz_1_2G29960 and ATTanz_1_3G30260 and ATTanz_1_4G14150 and ATTanz_1_5G66040 and AtCg00070 and AtCg00080 and AtCg00220 and AtCg00270 and AtCg00300 and AtCg00550 and AtCg00560 and AtCg00570 and AtCg00580 and AtCg00690 and AtCg00700) or (ATTanz_1_CG10430 and ATTanz_1_CG10930 and ATTanz_1_CG11040 and ATTanz_1_CG12230 and ATTanz_1_1G15490 and ATTanz_1_1G42390 and ATTanz_1_1G59910 and ATTanz_1_1G70640 and ATTanz_1_2G14190 and ATTanz_1_2G29960 and ATTanz_1_3G30260 and ATTanz_1_4G14150 and ATTanz_1_5G66040 and AtCg00070 and AtCg00080 and AtCg00220 and AtCg00270 and AtCg00300 and AtCg00550 and AtCg00560 and AtCg00570 and AtCg00580 and AtCg00690 and AtCg00700) or (ATTanz_1_CG10500 and ATTanz_1_CG10730 and ATTanz_1_CG11160 and ATTanz_1_CG12230 and ATTanz_1_1G15490 and ATTanz_1_1G42390 and ATTanz_1_1G59910 and ATTanz_1_1G70640 and ATTanz_1_2G14190 and ATTanz_1_2G29960 and ATTanz_1_3G30260 and ATTanz_1_4G14150 and ATTanz_1_5G66040 and AtCg00070 and AtCg00080 and AtCg00220 and AtCg00270 and AtCg00300 and AtCg00550 and AtCg00560 and AtCg00570 and AtCg00580 and AtCg00690 and AtCg00700) or (ATTanz_1_CG10500 and ATTanz_1_CG10930 and ATTanz_1_CG10940 and ATTanz_1_CG12230 and ATTanz_1_1G15490 and ATTanz_1_1G42390 and ATTanz_1_1G59910 and ATTanz_1_1G70640 and ATTanz_1_2G14190 and ATTanz_1_2G29960 and ATTanz_1_3G30260 and ATTanz_1_4G14150 and ATTanz_1_5G66040 and AtCg00070 and AtCg00080 and AtCg00220 and AtCg00270 and AtCg00300 and AtCg00550 and AtCg00560 and AtCg00570 and AtCg00580 and AtCg00690 and AtCg00700) or (ATTanz_1_CG10590 and ATTanz_1_CG10730 and ATTanz_1_CG11040 and ATTanz_1_CG12230 and ATTanz_1_1G15490 and ATTanz_1_1G42390 and ATTanz_1_1G59910 and ATTanz_1_1G70640 and ATTanz_1_2G14190 and ATTanz_1_2G29960 and ATTanz_1_3G30260 and ATTanz_1_4G14150 and ATTanz_1_5G66040 and AtCg00070 and AtCg00080 and AtCg00220 and AtCg00270 and AtCg00300 and AtCg00550 and AtCg00560 and AtCg00570 and AtCg00580 and AtCg00690 and AtCg00700) or (ATTanz_1_CG10430 and ATTanz_1_CG10730 and ATTanz_1_CG11160 and ATTanz_1_CG12230 and ATTanz_1_1G15490 and ATTanz_1_1G42390 and ATTanz_1_1G59910 and ATTanz_1_1G70640 and ATTanz_1_2G14190 and ATTanz_1_2G29960 and ATTanz_1_3G30260 and ATTanz_1_4G14150 and ATTanz_1_5G66040 and AtCg00070 and AtCg00080 and AtCg00220 and AtCg00270 and AtCg00300 and AtCg00550 and AtCg00560 and AtCg00570 and AtCg00580 and AtCg00690 and AtCg00700) or (ATTanz_1_CG10540 and ATTanz_1_CG10730 and ATTanz_1_CG11040 and ATTanz_1_CG12230 and ATTanz_1_1G15490 and ATTanz_1_1G42390 and ATTanz_1_1G59910 and ATTanz_1_1G70640 and ATTanz_1_2G14190 and ATTanz_1_2G29960 and ATTanz_1_3G30260 and ATTanz_1_4G14150 and ATTanz_1_5G66040 and AtCg00070 and AtCg00080 and AtCg00220 and AtCg00270 and AtCg00300 and AtCg00550 and AtCg00560 and AtCg00570 and AtCg00580 and AtCg00690 and AtCg00700) or (ATTanz_1_CG10430 and ATTanz_1_CG10930 and ATTanz_1_CG10940 and ATTanz_1_CG12230 and ATTanz_1_1G15490 and ATTanz_1_1G42390 and ATTanz_1_1G59910 and ATTanz_1_1G70640 and ATTanz_1_2G14190 and ATTanz_1_2G29960 and ATTanz_1_3G30260 and ATTanz_1_4G14150 and ATTanz_1_5G66040 and AtCg00070 and AtCg00080 and AtCg00220 and AtCg00270 and AtCg00300 and AtCg00550 and AtCg00560 and AtCg00570 and AtCg00580 and AtCg00690 and AtCg00700) or (ATTanz_1_CG10500 and ATTanz_1_CG10730 and ATTanz_1_CG11040 and ATTanz_1_CG12230 and ATTanz_1_1G15490 and ATTanz_1_1G42390 and ATTanz_1_1G59910 and ATTanz_1_1G70640 and ATTanz_1_2G14190 and ATTanz_1_2G29960 and ATTanz_1_3G30260 and ATTanz_1_4G14150 and ATTanz_1_5G66040 and AtCg00070 and AtCg00080 and AtCg00220 and AtCg00270 and AtCg00300 and AtCg00550 and AtCg00560 and AtCg00570 and AtCg00580 and AtCg00690 and AtCg00700) or (ATTanz_1_CG10590 and ATTanz_1_CG10730 and ATTanz_1_CG10940 and ATTanz_1_CG12230 and ATTanz_1_1G15490 and ATTanz_1_1G42390 and ATTanz_1_1G59910 and ATTanz_1_1G70640 and ATTanz_1_2G14190 and ATTanz_1_2G29960 and ATTanz_1_3G30260 and ATTanz_1_4G14150 and ATTanz_1_5G66040 and AtCg00070 and AtCg00080 and AtCg00220 and AtCg00270 and AtCg00300 and AtCg00550 and AtCg00560 and AtCg00570 and AtCg00580 and AtCg00690 and AtCg00700) or (ATTanz_1_CG10540 and ATTanz_1_CG10730 and ATTanz_1_CG10940 and ATTanz_1_CG12230 and ATTanz_1_1G15490 and ATTanz_1_1G42390 and ATTanz_1_1G59910 and ATTanz_1_1G70640 and ATTanz_1_2G14190 and ATTanz_1_2G29960 and ATTanz_1_3G30260 and ATTanz_1_4G14150 and ATTanz_1_5G66040 and AtCg00070 and AtCg00080 and AtCg00220 and AtCg00270 and AtCg00300 and AtCg00550 and AtCg00560 and AtCg00570 and AtCg00580 and AtCg00690 and AtCg00700) or (ATTanz_1_CG10430 and ATTanz_1_CG10730 and ATTanz_1_CG11040 and ATTanz_1_CG12230 and ATTanz_1_1G15490 and ATTanz_1_1G42390 and ATTanz_1_1G59910 and ATTanz_1_1G70640 and ATTanz_1_2G14190 and ATTanz_1_2G29960 and ATTanz_1_3G30260 and ATTanz_1_4G14150 and ATTanz_1_5G66040 and AtCg00070 and AtCg00080 and AtCg00220 and AtCg00270 and AtCg00300 and AtCg00550 and AtCg00560 and AtCg00570 and AtCg00580 and AtCg00690 and AtCg00700) or (ATTanz_1_CG10500 and ATTanz_1_CG10730 and ATTanz_1_CG10940 and ATTanz_1_CG12230 and ATTanz_1_1G15490 and ATTanz_1_1G42390 and ATTanz_1_1G59910 and ATTanz_1_1G70640 and ATTanz_1_2G14190 and ATTanz_1_2G29960 and ATTanz_1_3G30260 and ATTanz_1_4G14150 and ATTanz_1_5G66040 and AtCg00070 and AtCg00080 and AtCg00220 and AtCg00270 and AtCg00300 and AtCg00550 and AtCg00560 and AtCg00570 and AtCg00580 and AtCg00690 and AtCg00700) or (ATTanz_1_CG10430 and ATTanz_1_CG10730 and ATTanz_1_CG10940 and ATTanz_1_CG12230 and ATTanz_1_1G15490 and ATTanz_1_1G42390 and ATTanz_1_1G59910 and ATTanz_1_1G70640 and ATTanz_1_2G14190 and ATTanz_1_2G29960 and ATTanz_1_3G30260 and ATTanz_1_4G14150 and ATTanz_1_5G66040 and AtCg00070 and AtCg00080 and AtCg00220 and AtCg00270 and AtCg00300 and AtCg00550 and AtCg00560 and AtCg00570 and AtCg00580 and AtCg00690 and AtCg00700) or (ATTanz_1_CG10360 and ATTanz_1_CG10590 and ATTanz_1_CG11450 and ATTanz_1_CG11570 and ATTanz_1_1G15490 and ATTanz_1_1G42390 and ATTanz_1_1G59910 and ATTanz_1_1G70640 and ATTanz_1_2G14190 and ATTanz_1_2G29960 and ATTanz_1_3G30260 and ATTanz_1_4G14150 and ATTanz_1_5G66040 and AtCg00070 and AtCg00080 and AtCg00220 and AtCg00270 and AtCg00300 and AtCg00550 and AtCg00560 and AtCg00570 and AtCg00580 and AtCg00690 and AtCg00700) or (ATTanz_1_CG10360 and ATTanz_1_CG10540 and ATTanz_1_CG11450 and ATTanz_1_CG11570 and ATTanz_1_1G15490 and ATTanz_1_1G42390 and ATTanz_1_1G59910 and ATTanz_1_1G70640 and ATTanz_1_2G14190 and ATTanz_1_2G29960 and ATTanz_1_3G30260 and ATTanz_1_4G14150 and ATTanz_1_5G66040 and AtCg00070 and AtCg00080 and AtCg00220 and AtCg00270 and AtCg00300 and AtCg00550 and AtCg00560 and AtCg00570 and AtCg00580 and AtCg00690 and AtCg00700) or (ATTanz_1_CG10300 and ATTanz_1_CG10590 and ATTanz_1_CG11450 and ATTanz_1_CG11570 and ATTanz_1_1G15490 and ATTanz_1_1G42390 and ATTanz_1_1G59910 and ATTanz_1_1G70640 and ATTanz_1_2G14190 and ATTanz_1_2G29960 and ATTanz_1_3G30260 and ATTanz_1_4G14150 and ATTanz_1_5G66040 and AtCg00070 and AtCg00080 and AtCg00220 and AtCg00270 and AtCg00300 and AtCg00550 and AtCg00560 and AtCg00570 and AtCg00580 and AtCg00690 and AtCg00700) or (ATTanz_1_CG10360 and ATTanz_1_CG10500 and ATTanz_1_CG11450 and ATTanz_1_CG11570 and ATTanz_1_1G15490 and ATTanz_1_1G42390 and ATTanz_1_1G59910 and ATTanz_1_1G70640 and ATTanz_1_2G14190 and ATTanz_1_2G29960 and ATTanz_1_3G30260 and ATTanz_1_4G14150 and ATTanz_1_5G66040 and AtCg00070 and AtCg00080 and AtCg00220 and AtCg00270 and AtCg00300 and AtCg00550 and AtCg00560 and AtCg00570 and AtCg00580 and AtCg00690 and AtCg00700) or (ATTanz_1_CG10360 and ATTanz_1_CG10590 and ATTanz_1_CG11350 and ATTanz_1_CG11570 and ATTanz_1_1G15490 and ATTanz_1_1G42390 and ATTanz_1_1G59910 and ATTanz_1_1G70640 and ATTanz_1_2G14190 and ATTanz_1_2G29960 and ATTanz_1_3G30260 and ATTanz_1_4G14150 and ATTanz_1_5G66040 and AtCg00070 and AtCg00080 and AtCg00220 and AtCg00270 and AtCg00300 and AtCg00550 and AtCg00560 and AtCg00570 and AtCg00580 and AtCg00690 and AtCg00700) or (ATTanz_1_CG10360 and ATTanz_1_CG10590 and ATTanz_1_CG11450 and ATTanz_1_CG11460 and ATTanz_1_1G15490 and ATTanz_1_1G42390 and ATTanz_1_1G59910 and ATTanz_1_1G70640 and ATTanz_1_2G14190 and ATTanz_1_2G29960 and ATTanz_1_3G30260 and ATTanz_1_4G14150 and ATTanz_1_5G66040 and AtCg00070 and AtCg00080 and AtCg00220 and AtCg00270 and AtCg00300 and AtCg00550 and AtCg00560 and AtCg00570 and AtCg00580 and AtCg00690 and AtCg00700) or (ATTanz_1_CG10300 and ATTanz_1_CG10540 and ATTanz_1_CG11450 and ATTanz_1_CG11570 and ATTanz_1_1G15490 and ATTanz_1_1G42390 and ATTanz_1_1G59910 and ATTanz_1_1G70640 and ATTanz_1_2G14190 and ATTanz_1_2G29960 and ATTanz_1_3G30260 and ATTanz_1_4G14150 and ATTanz_1_5G66040 and AtCg00070 and AtCg00080 and AtCg00220 and AtCg00270 and AtCg00300 and AtCg00550 and AtCg00560 and AtCg00570 and AtCg00580 and AtCg00690 and AtCg00700) or (ATTanz_1_CG10360 and ATTanz_1_CG10540 and ATTanz_1_CG11350 and ATTanz_1_CG11570 and ATTanz_1_1G15490 and ATTanz_1_1G42390 and ATTanz_1_1G59910 and ATTanz_1_1G70640 and ATTanz_1_2G14190 and ATTanz_1_2G29960 and ATTanz_1_3G30260 and ATTanz_1_4G14150 and ATTanz_1_5G66040 and AtCg00070 and AtCg00080 and AtCg00220 and AtCg00270 and AtCg00300 and AtCg00550 and AtCg00560 and AtCg00570 and AtCg00580 and AtCg00690 and AtCg00700) or (ATTanz_1_CG10300 and ATTanz_1_CG10500 and ATTanz_1_CG11450 and ATTanz_1_CG11570 and ATTanz_1_1G15490 and ATTanz_1_1G42390 and ATTanz_1_1G59910 and ATTanz_1_1G70640 and ATTanz_1_2G14190 and ATTanz_1_2G29960 and ATTanz_1_3G30260 and ATTanz_1_4G14150 and ATTanz_1_5G66040 and AtCg00070 and AtCg00080 and AtCg00220 and AtCg00270 and AtCg00300 and AtCg00550 and AtCg00560 and AtCg00570 and AtCg00580 and AtCg00690 and AtCg00700) or (ATTanz_1_CG10360 and ATTanz_1_CG10540 and ATTanz_1_CG11450 and ATTanz_1_CG11460 and ATTanz_1_1G15490 and ATTanz_1_1G42390 and ATTanz_1_1G59910 and ATTanz_1_1G70640 and ATTanz_1_2G14190 and ATTanz_1_2G29960 and ATTanz_1_3G30260 and ATTanz_1_4G14150 and ATTanz_1_5G66040 and AtCg00070 and AtCg00080 and AtCg00220 and AtCg00270 and AtCg00300 and AtCg00550 and AtCg00560 and AtCg00570 and AtCg00580 and AtCg00690 and AtCg00700) or (ATTanz_1_CG10360 and ATTanz_1_CG10430 and ATTanz_1_CG11450 and ATTanz_1_CG11570 and ATTanz_1_1G15490 and ATTanz_1_1G42390 and ATTanz_1_1G59910 and ATTanz_1_1G70640 and ATTanz_1_2G14190 and ATTanz_1_2G29960 and ATTanz_1_3G30260 and ATTanz_1_4G14150 and ATTanz_1_5G66040 and AtCg00070 and AtCg00080 and AtCg00220 and AtCg00270 and AtCg00300 and AtCg00550 and AtCg00560 and AtCg00570 and AtCg00580 and AtCg00690 and AtCg00700) or (ATTanz_1_CG10300 and ATTanz_1_CG10590 and ATTanz_1_CG11350 and ATTanz_1_CG11570 and ATTanz_1_1G15490 and ATTanz_1_1G42390 and ATTanz_1_1G59910 and ATTanz_1_1G70640 and ATTanz_1_2G14190 and ATTanz_1_2G29960 and ATTanz_1_3G30260 and ATTanz_1_4G14150 and ATTanz_1_5G66040 and AtCg00070 and AtCg00080 and AtCg00220 and AtCg00270 and AtCg00300 and AtCg00550 and AtCg00560 and AtCg00570 and AtCg00580 and AtCg00690 and AtCg00700) or (ATTanz_1_CG10300 and ATTanz_1_CG10590 and ATTanz_1_CG11450 and ATTanz_1_CG11460 and ATTanz_1_1G15490 and ATTanz_1_1G42390 and ATTanz_1_1G59910 and ATTanz_1_1G70640 and ATTanz_1_2G14190 and ATTanz_1_2G29960 and ATTanz_1_3G30260 and ATTanz_1_4G14150 and ATTanz_1_5G66040 and AtCg00070 and AtCg00080 and AtCg00220 and AtCg00270 and AtCg00300 and AtCg00550 and AtCg00560 and AtCg00570 and AtCg00580 and AtCg00690 and AtCg00700) or (ATTanz_1_CG10190 and ATTanz_1_CG10590 and ATTanz_1_CG11450 and ATTanz_1_CG11570 and ATTanz_1_1G15490 and ATTanz_1_1G42390 and ATTanz_1_1G59910 and ATTanz_1_1G70640 and ATTanz_1_2G14190 and ATTanz_1_2G29960 and ATTanz_1_3G30260 and ATTanz_1_4G14150 and ATTanz_1_5G66040 and AtCg00070 and AtCg00080 and AtCg00220 and AtCg00270 and AtCg00300 and AtCg00550 and AtCg00560 and AtCg00570 and AtCg00580 and AtCg00690 and AtCg00700) or (ATTanz_1_CG10360 and ATTanz_1_CG10500 and ATTanz_1_CG11350 and ATTanz_1_CG11570 and ATTanz_1_1G15490 and ATTanz_1_1G42390 and ATTanz_1_1G59910 and ATTanz_1_1G70640 and ATTanz_1_2G14190 and ATTanz_1_2G29960 and ATTanz_1_3G30260 and ATTanz_1_4G14150 and ATTanz_1_5G66040 and AtCg00070 and AtCg00080 and AtCg00220 and AtCg00270 and AtCg00300 and AtCg00550 and AtCg00560 and AtCg00570 and AtCg00580 and AtCg00690 and AtCg00700) or (ATTanz_1_CG10360 and ATTanz_1_CG10590 and ATTanz_1_CG11250 and ATTanz_1_CG11570 and ATTanz_1_1G15490 and ATTanz_1_1G42390 and ATTanz_1_1G59910 and ATTanz_1_1G70640 and ATTanz_1_2G14190 and ATTanz_1_2G29960 and ATTanz_1_3G30260 and ATTanz_1_4G14150 and ATTanz_1_5G66040 and AtCg00070 and AtCg00080 and AtCg00220 and AtCg00270 and AtCg00300 and AtCg00550 and AtCg00560 and AtCg00570 and AtCg00580 and AtCg00690 and AtCg00700) or (ATTanz_1_CG10360 and ATTanz_1_CG10500 and ATTanz_1_CG11450 and ATTanz_1_CG11460 and ATTanz_1_1G15490 and ATTanz_1_1G42390 and ATTanz_1_1G59910 and ATTanz_1_1G70640 and ATTanz_1_2G14190 and ATTanz_1_2G29960 and ATTanz_1_3G30260 and ATTanz_1_4G14150 and ATTanz_1_5G66040 and AtCg00070 and AtCg00080 and AtCg00220 and AtCg00270 and AtCg00300 and AtCg00550 and AtCg00560 and AtCg00570 and AtCg00580 and AtCg00690 and AtCg00700) or (ATTanz_1_CG10360 and ATTanz_1_CG10590 and ATTanz_1_CG11360 and ATTanz_1_CG11450 and ATTanz_1_1G15490 and ATTanz_1_1G42390 and ATTanz_1_1G59910 and ATTanz_1_1G70640 and ATTanz_1_2G14190 and ATTanz_1_2G29960 and ATTanz_1_3G30260 and ATTanz_1_4G14150 and ATTanz_1_5G66040 and AtCg00070 and AtCg00080 and AtCg00220 and AtCg00270 and AtCg00300 and AtCg00550 and AtCg00560 and AtCg00570 and AtCg00580 and AtCg00690 and AtCg00700) or (ATTanz_1_CG10360 and ATTanz_1_CG10590 and ATTanz_1_CG11350 and ATTanz_1_CG11460 and ATTanz_1_1G15490 and ATTanz_1_1G42390 and ATTanz_1_1G59910 and ATTanz_1_1G70640 and ATTanz_1_2G14190 and ATTanz_1_2G29960 and ATTanz_1_3G30260 and ATTanz_1_4G14150 and ATTanz_1_5G66040 and AtCg00070 and AtCg00080 and AtCg00220 and AtCg00270 and AtCg00300 and AtCg00550 and AtCg00560 and AtCg00570 and AtCg00580 and AtCg00690 and AtCg00700) or (ATTanz_1_CG10300 and ATTanz_1_CG10540 and ATTanz_1_CG11350 and ATTanz_1_CG11570 and ATTanz_1_1G15490 and ATTanz_1_1G42390 and ATTanz_1_1G59910 and ATTanz_1_1G70640 and ATTanz_1_2G14190 and ATTanz_1_2G29960 and ATTanz_1_3G30260 and ATTanz_1_4G14150 and ATTanz_1_5G66040 and AtCg00070 and AtCg00080 and AtCg00220 and AtCg00270 and AtCg00300 and AtCg00550 and AtCg00560 and AtCg00570 and AtCg00580 and AtCg00690 and AtCg00700) or (ATTanz_1_CG10300 and ATTanz_1_CG10540 and ATTanz_1_CG11450 and ATTanz_1_CG11460 and ATTanz_1_1G15490 and ATTanz_1_1G42390 and ATTanz_1_1G59910 and ATTanz_1_1G70640 and ATTanz_1_2G14190 and ATTanz_1_2G29960 and ATTanz_1_3G30260 and ATTanz_1_4G14150 and ATTanz_1_5G66040 and AtCg00070 and AtCg00080 and AtCg00220 and AtCg00270 and AtCg00300 and AtCg00550 and AtCg00560 and AtCg00570 and AtCg00580 and AtCg00690 and AtCg00700) or (ATTanz_1_CG10300 and ATTanz_1_CG10430 and ATTanz_1_CG11450 and ATTanz_1_CG11570 and ATTanz_1_1G15490 and ATTanz_1_1G42390 and ATTanz_1_1G59910 and ATTanz_1_1G70640 and ATTanz_1_2G14190 and ATTanz_1_2G29960 and ATTanz_1_3G30260 and ATTanz_1_4G14150 and ATTanz_1_5G66040 and AtCg00070 and AtCg00080 and AtCg00220 and AtCg00270 and AtCg00300 and AtCg00550 and AtCg00560 and AtCg00570 and AtCg00580 and AtCg00690 and AtCg00700) or (ATTanz_1_CG10190 and ATTanz_1_CG10540 and ATTanz_1_CG11450 and ATTanz_1_CG11570 and ATTanz_1_1G15490 and ATTanz_1_1G42390 and ATTanz_1_1G59910 and ATTanz_1_1G70640 and ATTanz_1_2G14190 and ATTanz_1_2G29960 and ATTanz_1_3G30260 and ATTanz_1_4G14150 and ATTanz_1_5G66040 and AtCg00070 and AtCg00080 and AtCg00220 and AtCg00270 and AtCg00300 and AtCg00550 and AtCg00560 and AtCg00570 and AtCg00580 and AtCg00690 and AtCg00700) or (ATTanz_1_CG10360 and ATTanz_1_CG10540 and ATTanz_1_CG11250 and ATTanz_1_CG11570 and ATTanz_1_1G15490 and ATTanz_1_1G42390 and ATTanz_1_1G59910 and ATTanz_1_1G70640 and ATTanz_1_2G14190 and ATTanz_1_2G29960 and ATTanz_1_3G30260 and ATTanz_1_4G14150 and ATTanz_1_5G66040 and AtCg00070 and AtCg00080 and AtCg00220 and AtCg00270 and AtCg00300 and AtCg00550 and AtCg00560 and AtCg00570 and AtCg00580 and AtCg00690 and AtCg00700) or (ATTanz_1_CG10300 and ATTanz_1_CG10500 and ATTanz_1_CG11350 and ATTanz_1_CG11570 and ATTanz_1_1G15490 and ATTanz_1_1G42390 and ATTanz_1_1G59910 and ATTanz_1_1G70640 and ATTanz_1_2G14190 and ATTanz_1_2G29960 and ATTanz_1_3G30260 and ATTanz_1_4G14150 and ATTanz_1_5G66040 and AtCg00070 and AtCg00080 and AtCg00220 and AtCg00270 and AtCg00300 and AtCg00550 and AtCg00560 and AtCg00570 and AtCg00580 and AtCg00690 and AtCg00700) or (ATTanz_1_CG10110 and ATTanz_1_CG10590 and ATTanz_1_CG11450 and ATTanz_1_CG11570 and ATTanz_1_1G15490 and ATTanz_1_1G42390 and ATTanz_1_1G59910 and ATTanz_1_1G70640 and ATTanz_1_2G14190 and ATTanz_1_2G29960 and ATTanz_1_3G30260 and ATTanz_1_4G14150 and ATTanz_1_5G66040 and AtCg00070 and AtCg00080 and AtCg00220 and AtCg00270 and AtCg00300 and AtCg00550 and AtCg00560 and AtCg00570 and AtCg00580 and AtCg00690 and AtCg00700) or (ATTanz_1_CG10360 and ATTanz_1_CG10540 and ATTanz_1_CG11360 and ATTanz_1_CG11450 and ATTanz_1_1G15490 and ATTanz_1_1G42390 and ATTanz_1_1G59910 and ATTanz_1_1G70640 and ATTanz_1_2G14190 and ATTanz_1_2G29960 and ATTanz_1_3G30260 and ATTanz_1_4G14150 and ATTanz_1_5G66040 and AtCg00070 and AtCg00080 and AtCg00220 and AtCg00270 and AtCg00300 and AtCg00550 and AtCg00560 and AtCg00570 and AtCg00580 and AtCg00690 and AtCg00700) or (ATTanz_1_CG10360 and ATTanz_1_CG10540 and ATTanz_1_CG11350 and ATTanz_1_CG11460 and ATTanz_1_1G15490 and ATTanz_1_1G42390 and ATTanz_1_1G59910 and ATTanz_1_1G70640 and ATTanz_1_2G14190 and ATTanz_1_2G29960 and ATTanz_1_3G30260 and ATTanz_1_4G14150 and ATTanz_1_5G66040 and AtCg00070 and AtCg00080 and AtCg00220 and AtCg00270 and AtCg00300 and AtCg00550 and AtCg00560 and AtCg00570 and AtCg00580 and AtCg00690 and AtCg00700) or (ATTanz_1_CG10360 and ATTanz_1_CG10430 and ATTanz_1_CG11350 and ATTanz_1_CG11570 and ATTanz_1_1G15490 and ATTanz_1_1G42390 and ATTanz_1_1G59910 and ATTanz_1_1G70640 and ATTanz_1_2G14190 and ATTanz_1_2G29960 and ATTanz_1_3G30260 and ATTanz_1_4G14150 and ATTanz_1_5G66040 and AtCg00070 and AtCg00080 and AtCg00220 and AtCg00270 and AtCg00300 and AtCg00550 and AtCg00560 and AtCg00570 and AtCg00580 and AtCg00690 and AtCg00700) or (ATTanz_1_CG10300 and ATTanz_1_CG10590 and ATTanz_1_CG11250 and ATTanz_1_CG11570 and ATTanz_1_1G15490 and ATTanz_1_1G42390 and ATTanz_1_1G59910 and ATTanz_1_1G70640 and ATTanz_1_2G14190 and ATTanz_1_2G29960 and